Pathway: Teichoic acid biosynthesis - Acinetobacter baumannii TYTH-1
KEGG pathway abh00552
Organism: Acinetobacter baumannii TYTH-1 (Prokaryotes > Bacteria > other Gammaproteobacteria > Acinetobacter)
Derived from the reference map by orthology, which does not show that the pathway is active here.
Class: Metabolism > Glycan biosynthesis and metabolism

Teichoic acids (TAs) are a class of cell surface glycopolymers found in the cell wall of Gram-positive bacteria. They are anionic polymers consisting of glycerol phosphate (GroP) or ribitol phosphate (RboP) repeat units linked by phosphodiester bonds. There are two types of teichoic acids: wall teichoic acid (WTA), which is attached to peptidoglycan by a disaccharide linkage unit, and lipoteichoic acid (LTA), which is attached to the plasma membrane by the Glc-DAG anchor. The repat units of both WTA and LTA may further be modified by glycosyl residues and/or D-alanine esters, generating structural variations.

## Reactions
  di-trans,poly-cis-Undecaprenyl diphosphate => di-trans,poly-cis-Undecaprenyl phosphate. di-trans,poly-cis-Undecaprenyl diphosphate + H2O <=> di-trans,poly-cis-Undecaprenyl phosphate + Orthophosphate (R05627, EC 3.6.1.27). Catalysed by undecaprenyl-diphosphatase: M3Q_3248; undecaprenyl-diphosphatase: M3Q_215, M3Q_750.
